thioredoxin pathway in Oryza sativa
Subsystem of Oryza_sativa_SEED_model (rtsantos3/RiceMM), a genome-scale metabolic model of Oryza sativa. It holds 3 reactions and 3 genes.
The model file names no subsystems; reactions are grouped by the subsystem or pathway that their identifiers have in BiGG, VMH, KEGG or MetaCyc, so a group may be only a fragment of its pathway.

1. NADPH thioredoxin reductase (rxn27318_c0), EC 1.8.1.9
   NADPH + Ox-Thioredoxin → NADP + H+ + Red-Thioredoxin  (cytosol_0)
   Genes: LOC_Os06g22140.1 or LOC_Os02g48290.1 or LOC_Os07g46410.1

2. NADPH thioredoxin reductase d0 (rxn27318_d0), EC 1.8.1.9
   NADPH + Ox-Thioredoxin → NADP + H+ + Red-Thioredoxin  (stroma_0)
   Genes: LOC_Os02g48290.1 or LOC_Os06g22140.1 or LOC_Os07g46410.1

3. NADPH thioredoxin reductase m0 (rxn27318_m0), EC 1.8.1.9
   NADPH + Ox-Thioredoxin → NADP + H+ + Red-Thioredoxin  (mitochondria_0)
   Genes: LOC_Os06g22140.1 or LOC_Os02g48290.1 or LOC_Os07g46410.1